One subsystem of Path2Models BMID000000142675, a genome-scale metabolic model of Propionibacterium propionicum (strain F0230a): 2 reactions and 1 gene.
The model assigns no subsystems; reactions are grouped by the KEGG pathway of their KEGG reaction, so a group may be only a fragment of its pathway. Arrows are two-way because the pipeline did not curate directions.

reaction | equation | compartment | EC | gene rule | PMID
trans-2-Methyl-5-isopropylhexa-2,5-dienoyl-CoA hydro-lyase | 3-Hydroxy-2,6-dimethyl-5-methylene-heptanoyl-CoA ⇌ trans-2-Methyl-5-isopropylhexa-2,5-dienoyl-CoA + H2O | intracellular | 4.2.1.17 | HMPREF9154_3171 | -
cis-2-Methyl-5-isopropylhexa-2,5-dienoyl-CoA hydro-lyase | 3-Hydroxy-2,6-dimethyl-5-methylene-heptanoyl-CoA ⇌ cis-2-Methyl-5-isopropylhexa-2,5-dienoyl-CoA + H2O | intracellular | 4.2.1.17 | HMPREF9154_3171 | -

Subsystem: Limonene and pinene degradation